pcyn (Chenmengpin/computational-biology): Isoprenoid Biosynthesis
Organism: an organism or community that the file does not name
8 reactions and 7 genes.

reaction | equation | compartment | EC | gene rule | PMID
DXPSc: 1-deoxy-D-xylulose5-phosphatesynthase,apicoplast | Glyceraldehyde3-phosphate + H+ + Pyruvate -> CO2 + 1-deoxy-D-xylulose5-phosphate | chloroplast | - | PCYB_122560 | -
DXPRIic: 1-deoxy-D-xylulosereductoisomerase,apicoplast | 1-deoxy-D-xylulose5-phosphate + H+ + Nicotinamideadeninedinucleotidephosphate-reduced -> 2-C-methyl-D-erythritol4-phosphate + Nicotinamideadeninedinucleotidephosphate | chloroplast | - | PCYB_124770 | -
MEPCTc: 2-C-methyl-D-erythritol4-phosphatecytidylyltransferase(apicoplast) | 2-C-methyl-D-erythritol4-phosphate + CTP + H+ -> 4-(cytidine5-diphospho)-2-C-methyl-D-erythritol + Diphosphate | chloroplast | - | PCYB_021710 | -
CDPMEKc: 4-(cytidine5-diphospho)-2-C-methyl-D-erythritolkinase,apicoplast | 4-(cytidine5-diphospho)-2-C-methyl-D-erythritol + ATP -> 2-phospho-4-(cytidine5-diphospho)-2-C-methyl-D-erythritol + ADP + H+ | chloroplast | - | PCYB_103980 | -
MECDPSc: 2-C-methyl-D-erythritol2,4-cyclodiphosphatesynthase,apicoplast | 2-phospho-4-(cytidine5-diphospho)-2-C-methyl-D-erythritol -> 2-C-methyl-D-erythritol2,4-cyclodiphosphate + CMP | chloroplast | - | PCYB_042060 | -
MECDPDH2yc: 2C-methyl-D-erythritol2,4cyclodiphosphatedehydratase(NADP),apicoplast | 2-C-methyl-D-erythritol2,4-cyclodiphosphate + Nicotinamideadeninedinucleotidephosphate-reduced -> 1-hydroxy-2-methyl-2-(E)-butenyl4-diphosphate + H2O + Nicotinamideadeninedinucleotidephosphate | chloroplast | - | PCYB_061710 | -
DMPPSyc: 1-hydroxy-2-methyl-2-(E)-butenyl4-diphosphatereductase(dmpp)(NADP),apicoplast | H+ + 1-hydroxy-2-methyl-2-(E)-butenyl4-diphosphate + Nicotinamideadeninedinucleotidephosphate-reduced -> Dimethylallyldiphosphate + H2O + Nicotinamideadeninedinucleotidephosphate | chloroplast | - | PCYB_021940 | -
IPDPSyc: 1-hydroxy-2-methyl-2-(E)-butenyl4-diphosphatereductase(ipdp)(NADP),apicoplast | H+ + 1-hydroxy-2-methyl-2-(E)-butenyl4-diphosphate + Nicotinamideadeninedinucleotidephosphate-reduced -> H2O + Isopentenyldiphosphate + Nicotinamideadeninedinucleotidephosphate | chloroplast | - | PCYB_021940 | -